One subsystem of Gut microbiome atlas model msp_0028, a genome-scale metabolic model of Parabacteroides goldsteinii (metagenomic species pangenome msp_0028): 3 reactions.
The model file names no subsystems; reactions are grouped by the subsystem or pathway that their identifiers have in BiGG, VMH, KEGG or MetaCyc, so a group may be only a fragment of its pathway.

reaction | equation | compartment | EC | gene rule | PMID
Retinol:NAD+ oxidoreductase | NADH + H+ + Retinal -> NAD + Retinol | cytosol | 1.1.1.105, 1.1.1.1 | - | -
retinol: NADP+ oxidoreductase | NADPH + H+ + Retinal -> NADP + Retinol | cytosol | 1.1.1.-, 1.1.1.300 | - | -
rxn11894 | NADP + 9-cis-Retinol <-> NADPH + H+ + 9-cis-Retinal | cytosol | 1.1.1.- | - | -

Subsystem: Retinol metabolism